trehalose biosynthesis III in an organism or community that the file does not name
Subsystem of GCA_036503815.1 (dienerlab/2026_strain_course), a genome-scale metabolic model of an organism or community that the file does not name. It holds 6 reactions and 1 gene.

1. Trehalose-6-phosphate phosphohydrolase, EC 3.1.3.12
   H2O + Trehalose 6-phosphate → Phosphate + TRHL  (cytosol)
   Genes: AP027764_1_1980
   KEGG R02778, R06228; MetaNetX MNXR104926

2. 6-O-mycolyl-trehalose-6-phosphatase, EC 3.1.3.12
   H2O + 6-O-mycolyl-trehalose-6-phosphate-c0 → Phosphate + alpha,alpha'-Trehalose 6-mycolate  (cytosol)
   Genes: AP027764_1_1980

3. 6-O-cis-methoxy-mycolyl-trehalose-6-phosphatase, EC 3.1.3.12
   H2O + 6-O-cis-methoxy-mycolyl-trehalose 6-phosphate → Phosphate + trehalose-cis-methoxy-mono-mycolate  (cytosol)
   Genes: AP027764_1_1980

4. 6-O-trans-methoxy-mycolyl-trehalose-6-phosphatase, EC 3.1.3.12
   H2O + 6-O-trans-methoxy-mycolyl-trehalose 6-phosphate → Phosphate + trehalose-trans-methoxy-mono-mycolate  (cytosol)
   Genes: AP027764_1_1980

5. 6-O-cis-keto-mycolyl-trehalose-6-phosphatase, EC 3.1.3.12
   H2O + 6-O-cis-keto-mycolyl-trehalose 6-phosphate → Phosphate + trehalose-cis-keto-mono-mycolate  (cytosol)
   Genes: AP027764_1_1980

6. 6-O-trans-keto-mycolyl-trehalose-6-phosphatase, EC 3.1.3.12
   H2O + 6-O-trans-keto-mycolyl-trehalose 6-phosphate → Phosphate + trehalose-trans-keto-mono-mycolate  (cytosol)
   Genes: AP027764_1_1980